# Biosynthesis of amino acids - Dinoroseobacter shibae
KEGG pathway dsh01230
Organism: Dinoroseobacter shibae (Prokaryotes > Bacteria > Alphaproteobacteria > Dinoroseobacter)
Derived from the reference map by orthology, which does not show that the pathway is active here.
Class: Pathway map

This map presents a modular architecture of the biosynthesis pathways of twenty amino acids, which may be viewed as consisting of the core part and its extensions. The core part is the KEGG module for conversion of three-carbon compounds from glyceraldehyde-3P to pyruvate, together with the pathways around serine and glycine. This KEGG module is the most conserved one in the KEGG MODULE database and is found in almost all the completely sequenced genomes. The extensions are the pathways containing the reaction modules RM001, RM033, RM032, and RM002 for biosynthesis of branched-chain amino acids (left) and basic amino acids (bottom), and the pathways for biosynthesis of histidine and aromatic amino acids (top right). It is interesting to note that the so-called essential amino acids that cannot be synthesized in human and other organisms generally appear in these extensions. Furthermore, the bottom extension of basic amino acids appears to be most divergent containing multiple pathways for lysine biosynthesis and multiple gene sets for arginine biosynthesis.

[Valine/isoleucine biosynthesis, pyruvate => valine / 2-oxobutanoate => isoleucine (module M00019, complete in this genome)]
(1) Pyruvate => (S)-2-Acetolactate. (S)-2-Acetolactate + CO2 <=> 2 Pyruvate (R00226, EC 2.2.1.6). Catalysed by acetolactate synthase I/II/III large subunit: ilvI (Dshi_1779), ilvB (Dshi_3840); acetolactate synthase I/III small subunit: ilvH (Dshi_1781).
(2) (S)-2-Acetolactate <=> 3-Hydroxy-3-methyl-2-oxobutanoic acid (R05071, EC 1.1.1.86). Catalysed by ketol-acid reductoisomerase: ilvC (Dshi_2396).
(3) 3-Hydroxy-3-methyl-2-oxobutanoic acid => (R)-2,3-Dihydroxy-3-methylbutanoate. (R)-2,3-Dihydroxy-3-methylbutanoate + NADP+ <=> 3-Hydroxy-3-methyl-2-oxobutanoic acid + NADPH + H+ (R04440, EC 1.1.1.86). Catalysed by ketol-acid reductoisomerase: ilvC.
Alternative to steps 2-3: (S)-2-Acetolactate => (R)-2,3-Dihydroxy-3-methylbutanoate. (R)-2,3-Dihydroxy-3-methylbutanoate + NADP+ <=> (S)-2-Acetolactate + NADPH + H+ (R04439, EC 1.1.1.86). Catalysed by ketol-acid reductoisomerase: ilvC.
(4) (R)-2,3-Dihydroxy-3-methylbutanoate => 3-Methyl-2-oxobutanoic acid. (R)-2,3-Dihydroxy-3-methylbutanoate <=> 3-Methyl-2-oxobutanoic acid + H2O (R04441, EC 4.2.1.9). Catalysed by dihydroxy-acid dehydratase: ilvD1 (Dshi_0129).
(5) 3-Methyl-2-oxobutanoic acid <=> L-Valine. L-Valine + 2-Oxoglutarate <=> 3-Methyl-2-oxobutanoic acid + L-Glutamate (R01214, EC 2.6.1.42). Catalysed by branched-chain amino acid aminotransferase: Dshi_2837, ilvE (Dshi_3301), Dshi_4206.
(6) New starting compound: 2-Oxobutanoate => (S)-2-Aceto-2-hydroxybutanoate. Pyruvate + 2-Oxobutanoate <=> (S)-2-Aceto-2-hydroxybutanoate + CO2 (R08648, EC 2.2.1.6). Catalysed by acetolactate synthase I/II/III large subunit: ilvI, ilvB; acetolactate synthase I/III small subunit: ilvH.
(7) (S)-2-Aceto-2-hydroxybutanoate <=> (R)-3-Hydroxy-3-methyl-2-oxopentanoate (R05069, EC 1.1.1.86). Catalysed by ketol-acid reductoisomerase: ilvC.
(8) (R)-3-Hydroxy-3-methyl-2-oxopentanoate => (R)-2,3-Dihydroxy-3-methylpentanoate. (R)-2,3-Dihydroxy-3-methylpentanoate + NADP+ <=> (R)-3-Hydroxy-3-methyl-2-oxopentanoate + NADPH + H+ (R05068, EC 1.1.1.86). Catalysed by ketol-acid reductoisomerase: ilvC.
(9) (R)-2,3-Dihydroxy-3-methylpentanoate => (S)-3-Methyl-2-oxopentanoic acid. (R)-2,3-Dihydroxy-3-methylpentanoate <=> (S)-3-Methyl-2-oxopentanoic acid + H2O (R05070, EC 4.2.1.9). Catalysed by dihydroxy-acid dehydratase: ilvD1.
(10) (S)-3-Methyl-2-oxopentanoic acid <=> L-Isoleucine. L-Isoleucine + 2-Oxoglutarate <=> (S)-3-Methyl-2-oxopentanoic acid + L-Glutamate (R02199, EC 2.6.1.42). Catalysed by branched-chain amino acid aminotransferase: Dshi_2837, ilvE, Dshi_4206.

[Lysine biosynthesis, succinyl-DAP pathway, aspartate => lysine (module M00016, complete in this genome)]
(1) L-Aspartate => 4-Phospho-L-aspartate. ATP + L-Aspartate <=> ADP + 4-Phospho-L-aspartate (R00480, EC 2.7.2.4). Catalysed by aspartate kinase: lysC (Dshi_2061).
(2) 4-Phospho-L-aspartate => L-Aspartate 4-semialdehyde. L-Aspartate 4-semialdehyde + Orthophosphate + NADP+ <=> 4-Phospho-L-aspartate + NADPH + H+ (R02291, EC 1.2.1.11). Catalysed by aspartate-semialdehyde dehydrogenase: asd (Dshi_3240).
(3) L-Aspartate 4-semialdehyde => (2S,4S)-4-Hydroxy-2,3,4,5-tetrahydrodipicolinate. L-Aspartate 4-semialdehyde + Pyruvate <=> (2S,4S)-4-Hydroxy-2,3,4,5-tetrahydrodipicolinate + H2O (R10147, EC 4.3.3.7). Catalysed by 4-hydroxy-tetrahydrodipicolinate synthase: dapA (Dshi_0149).
(4) (2S,4S)-4-Hydroxy-2,3,4,5-tetrahydrodipicolinate => 2,3,4,5-Tetrahydrodipicolinate. 2,3,4,5-Tetrahydrodipicolinate + NAD+ + H2O <=> (2S,4S)-4-Hydroxy-2,3,4,5-tetrahydrodipicolinate + NADH + H+ (R04198, EC 1.17.1.8). Catalysed by 4-hydroxy-tetrahydrodipicolinate reductase: dapB (Dshi_3040). Alternatively: 2,3,4,5-Tetrahydrodipicolinate + NADP+ + H2O <=> (2S,4S)-4-Hydroxy-2,3,4,5-tetrahydrodipicolinate + NADPH + H+ (R04199, EC 1.17.1.8). Catalysed by 4-hydroxy-tetrahydrodipicolinate reductase: dapB.
(5) 2,3,4,5-Tetrahydrodipicolinate => N-Succinyl-2-L-amino-6-oxoheptanedioate. Succinyl-CoA + 2,3,4,5-Tetrahydrodipicolinate + H2O <=> CoA + N-Succinyl-2-L-amino-6-oxoheptanedioate (R04365, EC 2.3.1.117). Catalysed by 2,3,4,5-tetrahydropyridine-2,6-dicarboxylate N-succinyltransferase: dapD (Dshi_0006).
(6) N-Succinyl-2-L-amino-6-oxoheptanedioate => N-Succinyl-LL-2,6-diaminoheptanedioate. N-Succinyl-LL-2,6-diaminoheptanedioate + 2-Oxoglutarate <=> N-Succinyl-2-L-amino-6-oxoheptanedioate + L-Glutamate (R04475, EC 2.6.1.17). Catalysed by acetylornithine/N-succinyldiaminopimelate aminotransferase: argD (Dshi_0798).
(7) N-Succinyl-LL-2,6-diaminoheptanedioate => LL-2,6-Diaminoheptanedioate. N-Succinyl-LL-2,6-diaminoheptanedioate + H2O <=> Succinate + LL-2,6-Diaminoheptanedioate (R02734, EC 3.5.1.18). Catalysed by succinyl-diaminopimelate desuccinylase: dapE1 (Dshi_0012), dapE2 (Dshi_3020).
(8) LL-2,6-Diaminoheptanedioate <=> meso-2,6-Diaminoheptanedioate (R02735, EC 5.1.1.7). Catalysed by diaminopimelate epimerase: dapF (Dshi_3228).
(9) meso-2,6-Diaminoheptanedioate => L-Lysine. meso-2,6-Diaminoheptanedioate <=> L-Lysine + CO2 (R00451, EC 4.1.1.20). Catalysed by diaminopimelate decarboxylase: lysA (Dshi_3059).

[Methionine biosynthesis, aspartate => homoserine => methionine (module M00017, complete in this genome)]
(1) L-Aspartate => 4-Phospho-L-aspartate. Reaction R00480 (lysC), as in step 1 of module M00016.
(2) 4-Phospho-L-aspartate => L-Aspartate 4-semialdehyde. Reaction R02291 (asd), as in step 2 of module M00016.
(3) L-Aspartate 4-semialdehyde => L-Homoserine. L-Homoserine + NAD+ <=> L-Aspartate 4-semialdehyde + NADH + H+ (R01773, EC 1.1.1.3). Catalysed by homoserine dehydrogenase: Dshi_2273. Alternatively: L-Homoserine + NADP+ <=> L-Aspartate 4-semialdehyde + NADPH + H+ (R01775, EC 1.1.1.3). Catalysed by homoserine dehydrogenase: Dshi_2273.
(4) L-Homoserine => O-Succinyl-L-homoserine. Succinyl-CoA + L-Homoserine <=> CoA + O-Succinyl-L-homoserine (R01777, EC 2.3.1.46). Catalysed by homoserine O-succinyltransferase/O-acetyltransferase: metA (Dshi_1593).
(5) O-Succinyl-L-homoserine => L-Cystathionine. O-Succinyl-L-homoserine + L-Cysteine <=> L-Cystathionine + Succinate (R03260, EC 2.5.1.48). Catalysed by cystathionine gamma-synthase: metB1 (Dshi_1002).
(6) From the product of step 3: L-Homoserine => O-Phospho-L-homoserine. Reaction R01771. No gene is listed for this step.
(7) O-Phospho-L-homoserine => L-Cystathionine. Reaction R13363. No gene is listed for this step.
(8) L-Cystathionine => L-Homocysteine. L-Cystathionine + H2O <=> L-Homocysteine + Ammonia + Pyruvate (R01286, EC 4.4.1.13). Catalysed by cysteine-S-conjugate beta-lyase: Dshi_0178.
(9) L-Homocysteine => L-Methionine. 5-Methyltetrahydrofolate + L-Homocysteine <=> Tetrahydrofolate + L-Methionine (R00946, EC 2.1.1.13). Catalysed by 5-methyltetrahydrofolate--homocysteine methyltransferase: Dshi_1073, Dshi_1074, Dshi_1677. Alternatively: 5-Methyltetrahydropteroyltri-L-glutamate + L-Homocysteine <=> Tetrahydropteroyltri-L-glutamate + L-Methionine (R04405, EC 2.1.1.14). Catalysed by 5-methyltetrahydropteroyltriglutamate--homocysteine methyltransferase: Dshi_2235.

[Shikimate pathway, phosphoenolpyruvate + erythrose-4P => chorismate (module M00022, complete in this genome)]
(1) Phosphoenolpyruvate + D-Erythrose 4-phosphate => 2-Dehydro-3-deoxy-D-arabino-heptonate 7-phosphate. Phosphoenolpyruvate + D-Erythrose 4-phosphate + H2O <=> 2-Dehydro-3-deoxy-D-arabino-heptonate 7-phosphate + Orthophosphate (R01826, EC 2.5.1.54). Catalysed by 3-deoxy-7-phosphoheptulonate synthase: aroH (Dshi_1526).
(2) 2-Dehydro-3-deoxy-D-arabino-heptonate 7-phosphate => 3-Dehydroquinate. 2-Dehydro-3-deoxy-D-arabino-heptonate 7-phosphate <=> 3-Dehydroquinate + Orthophosphate (R03083, EC 4.2.3.4). Catalysed by 3-dehydroquinate synthase: aroB (Dshi_1608).
(3) 3-Dehydroquinate => 3-Dehydroshikimate. 3-Dehydroquinate <=> 3-Dehydroshikimate + H2O (R03084, EC 4.2.1.10). Catalysed by 3-dehydroquinate dehydratase II: Dshi_1551.
(4) 3-Dehydroshikimate => Shikimate. Shikimate + NADP+ <=> 3-Dehydroshikimate + NADPH + H+ (R02413, EC 1.1.1.25). Catalysed by shikimate dehydrogenase: aroE (Dshi_3450).
(5) Shikimate => Shikimate 3-phosphate. ATP + Shikimate <=> ADP + Shikimate 3-phosphate (R02412, EC 2.7.1.71). Catalysed by shikimate kinase: aroK (Dshi_1609).
(6) Shikimate 3-phosphate => 5-O-(1-Carboxyvinyl)-3-phosphoshikimate. Phosphoenolpyruvate + Shikimate 3-phosphate <=> Orthophosphate + 5-O-(1-Carboxyvinyl)-3-phosphoshikimate (R03460, EC 2.5.1.19). Catalysed by 3-phosphoshikimate 1-carboxyvinyltransferase: aroA (Dshi_1022).
(7) 5-O-(1-Carboxyvinyl)-3-phosphoshikimate => Chorismate. 5-O-(1-Carboxyvinyl)-3-phosphoshikimate <=> Chorismate + Orthophosphate (R01714, EC 4.2.3.5). Catalysed by chorismate synthase: aroC (Dshi_3275).

[Tryptophan biosynthesis, chorismate => tryptophan (module M00023, complete in this genome)]
(1) Chorismate => Anthranilate. Chorismate + Ammonia <=> Anthranilate + Pyruvate + H2O (R00985, EC 4.1.3.27). Catalysed by anthranilate synthase component I: trpE (Dshi_1796); anthranilate synthase component II: trpG (Dshi_1798). Alternatively: Chorismate + L-Glutamine <=> Anthranilate + Pyruvate + L-Glutamate (R00986, EC 4.1.3.27). Catalysed by anthranilate synthase component I: trpE; anthranilate synthase component II: trpG.
(2) Anthranilate => N-(5-Phospho-D-ribosyl)anthranilate. N-(5-Phospho-D-ribosyl)anthranilate + Diphosphate <=> Anthranilate + 5-Phospho-alpha-D-ribose 1-diphosphate (R01073, EC 2.4.2.18). Catalysed by anthranilate phosphoribosyltransferase: Dshi_1799.
(3) N-(5-Phospho-D-ribosyl)anthranilate <=> 1-(2-Carboxyphenylamino)-1-deoxy-D-ribulose 5-phosphate (R03509, EC 5.3.1.24). Catalysed by phosphoribosylanthranilate isomerase: trpF (Dshi_1029).
(4) 1-(2-Carboxyphenylamino)-1-deoxy-D-ribulose 5-phosphate => Indoleglycerol phosphate. 1-(2-Carboxyphenylamino)-1-deoxy-D-ribulose 5-phosphate <=> Indoleglycerol phosphate + CO2 + H2O (R03508, EC 4.1.1.48). Catalysed by indole-3-glycerol phosphate synthase: trpC (Dshi_1800).
(5) Indoleglycerol phosphate => L-Tryptophan. L-Serine + Indoleglycerol phosphate <=> L-Tryptophan + D-Glyceraldehyde 3-phosphate + H2O (R02722, EC 4.2.1.20). Catalysed by tryptophan synthase alpha chain: trpA (Dshi_0952); tryptophan synthase beta chain: trpB (Dshi_1031).

[Glycolysis, core module involving three-carbon compounds (module M00002, complete in this genome)]
(1) Glycerone phosphate <=> D-Glyceraldehyde 3-phosphate. D-Glyceraldehyde 3-phosphate <=> Glycerone phosphate (R01015, EC 5.3.1.1). Catalysed by triosephosphate isomerase (TIM): tpiA (Dshi_2078).
(2) D-Glyceraldehyde 3-phosphate <=> 3-Phospho-D-glyceroyl phosphate. D-Glyceraldehyde 3-phosphate + Orthophosphate + NAD+ <=> 3-Phospho-D-glyceroyl phosphate + NADH + H+ (R01061, EC 1.2.1.12). Catalysed by glyceraldehyde 3-phosphate dehydrogenase (phosphorylating): gap2 (Dshi_1740), gap1 (Dshi_1742), gap3 (Dshi_2685).
(3) 3-Phospho-D-glyceroyl phosphate <=> 3-Phospho-D-glycerate. ATP + 3-Phospho-D-glycerate <=> ADP + 3-Phospho-D-glyceroyl phosphate (R01512, EC 2.7.2.3). Catalysed by phosphoglycerate kinase: pgk (Dshi_2155).
(4) 3-Phospho-D-glycerate <=> 2-Phospho-D-glycerate. 2-Phospho-D-glycerate <=> 3-Phospho-D-glycerate (R01518, EC 5.4.2.12). Catalysed by 2,3-bisphosphoglycerate-independent phosphoglycerate mutase: ipgm (Dshi_0089).
(5) 2-Phospho-D-glycerate <=> Phosphoenolpyruvate. 2-Phospho-D-glycerate <=> Phosphoenolpyruvate + H2O (R00658, EC 4.2.1.11). Catalysed by enolase 1/2/3: eno (Dshi_2145).
(6) Phosphoenolpyruvate => Pyruvate. ATP + Pyruvate <=> ADP + Phosphoenolpyruvate (R00200, EC 2.7.1.40). Catalysed by pyruvate kinase: pykA (Dshi_0228).

[Ornithine biosynthesis, glutamate => ornithine (module M00028, complete in this genome)]
(1) L-Glutamate => N-Acetyl-L-glutamate. Acetyl-CoA + L-Glutamate <=> CoA + N-Acetyl-L-glutamate (R00259, EC 2.3.1.1). Catalysed by glutamate N-acetyltransferase / amino-acid N-acetyltransferase: argJ (Dshi_3565).
(2) N-Acetyl-L-glutamate => N-Acetyl-L-glutamate 5-phosphate. ATP + N-Acetyl-L-glutamate <=> ADP + N-Acetyl-L-glutamate 5-phosphate (R02649, EC 2.7.2.8). Catalysed by acetylglutamate kinase: argB (Dshi_0324).
(3) N-Acetyl-L-glutamate 5-phosphate => N-Acetyl-L-glutamate 5-semialdehyde. N-Acetyl-L-glutamate 5-semialdehyde + Orthophosphate + NADP+ <=> N-Acetyl-L-glutamate 5-phosphate + NADPH + H+ (R03443, EC 1.2.1.38). Catalysed by N-acetyl-gamma-glutamyl-phosphate reductase: argC (Dshi_1759).
(4) N-Acetyl-L-glutamate 5-semialdehyde => N-Acetylornithine. N-Acetylornithine + 2-Oxoglutarate <=> N-Acetyl-L-glutamate 5-semialdehyde + L-Glutamate (R02283, EC 2.6.1.11). Catalysed by acetylornithine/N-succinyldiaminopimelate aminotransferase: argD.
(5) N-Acetylornithine => L-Ornithine. N-Acetylornithine + L-Glutamate <=> L-Ornithine + N-Acetyl-L-glutamate (R02282, EC 2.3.1.35). Catalysed by glutamate N-acetyltransferase / amino-acid N-acetyltransferase: argJ.

[Pentose phosphate pathway, non-oxidative phase, fructose-6P => ribose-5P (module M00007, complete in this genome)]
(1) D-Fructose 6-phosphate + D-Glyceraldehyde 3-phosphate <=> D-Erythrose 4-phosphate + D-Xylulose 5-phosphate (R01067, EC 2.2.1.1). Catalysed by transketolase: tktA (Dshi_1738).
(2) D-Erythrose 4-phosphate + D-Fructose 6-phosphate <=> Sedoheptulose 7-phosphate + D-Glyceraldehyde 3-phosphate. Sedoheptulose 7-phosphate + D-Glyceraldehyde 3-phosphate <=> D-Erythrose 4-phosphate + D-Fructose 6-phosphate (R08575, EC 2.2.1.2). Catalysed by transaldolase: tal (Dshi_1927).
(3) Sedoheptulose 7-phosphate + D-Glyceraldehyde 3-phosphate <=> D-Ribose 5-phosphate + D-Xylulose 5-phosphate (R01641, EC 2.2.1.1). Catalysed by transketolase: tktA.
(4) D-Xylulose 5-phosphate <=> D-Ribulose 5-phosphate. D-Ribulose 5-phosphate <=> D-Xylulose 5-phosphate (R01529, EC 5.1.3.1). Catalysed by ribulose-phosphate 3-epimerase: rpe (Dshi_3006).
(5) D-Ribulose 5-phosphate <=> D-Ribose 5-phosphate. D-Ribose 5-phosphate <=> D-Ribulose 5-phosphate (R01056, EC 5.3.1.6). Catalysed by ribose 5-phosphate isomerase A: rpiA (Dshi_2738).

[Serine biosynthesis, glycerate-3P => serine (module M00020, complete in this genome)]
(1) 3-Phospho-D-glycerate <=> 3-Phosphonooxypyruvate. 3-Phospho-D-glycerate + NAD+ <=> 3-Phosphonooxypyruvate + NADH + H+ (R01513, EC 1.1.1.95). Catalysed by D-3-phosphoglycerate dehydrogenase / 2-oxoglutarate reductase: serA1 (Dshi_3318).
(2) 3-Phosphonooxypyruvate <=> O-Phospho-L-serine. O-Phospho-L-serine + 2-Oxoglutarate <=> 3-Phosphonooxypyruvate + L-Glutamate (R04173, EC 2.6.1.52). Catalysed by phosphoserine aminotransferase: serC (Dshi_3317).
(3) O-Phospho-L-serine => L-Serine. O-Phospho-L-serine + H2O <=> L-Serine + Orthophosphate (R00582, EC 3.1.3.3). Catalysed by phosphoserine phosphatase: serB (Dshi_3316).

[Phenylalanine biosynthesis, chorismate => phenylpyruvate => phenylalanine (module M00024, complete in this genome)]
(1) Chorismate <=> Prephenate (R01715, EC 5.4.99.5). Catalysed by chorismate mutase: pheA1 (Dshi_0349).
(2) Prephenate => Phenylpyruvate. Prephenate <=> Phenylpyruvate + H2O + CO2 (R01373, EC 4.2.1.51). Catalysed by prephenate dehydratase: pheA2 (Dshi_0653).
(3) Phenylpyruvate => L-Phenylalanine. L-Phenylalanine + 2-Oxoglutarate <=> Phenylpyruvate + L-Glutamate (R00694, EC 2.6.1.1, 2.6.1.57, 2.6.1.9). Catalysed by aspartate aminotransferase: aspC (Dshi_0762); histidinol-phosphate aminotransferase: Dshi_2088, hisC (Dshi_2946); aromatic-amino-acid transaminase: Dshi_0145.

[Tyrosine biosynthesis, chorismate => arogenate => tyrosine (module M00040, complete in this genome)]
(1) Chorismate => Prephenate. Reaction R01715 (pheA1), as in step 1 of module M00024.
(2) Prephenate => L-Arogenate. Oxaloacetate + L-Arogenate <=> L-Aspartate + Prephenate (R01731, EC 2.6.1.57). Catalysed by aromatic-amino-acid transaminase: Dshi_0145.
(3) L-Arogenate => L-Tyrosine. L-Arogenate + NAD+ <=> L-Tyrosine + CO2 + NADH + H+ (R00732, EC 1.3.1.43). Catalysed by cyclohexadieny/prephenate dehydrogenase: tyrC (Dshi_2945).

[Citrate cycle, first carbon oxidation, oxaloacetate => 2-oxoglutarate (module M00010, complete in this genome)]
(1) Oxaloacetate + Acetyl-CoA => Citrate. Citrate + CoA <=> Acetyl-CoA + H2O + Oxaloacetate (R00351, EC 2.3.3.1). Catalysed by citrate synthase: gltA2 (Dshi_1806).
(2) Citrate => Isocitrate. Citrate <=> cis-Aconitate + H2O (R01325, EC 4.2.1.3). Catalysed by aconitate hydratase: acnA (Dshi_1851); aconitate hydratase 2 / 2-methylisocitrate dehydratase: acnB (Dshi_2060). Then: Isocitrate <=> cis-Aconitate + H2O (R01900, EC 4.2.1.3). Catalysed by aconitate hydratase: acnA; aconitate hydratase 2 / 2-methylisocitrate dehydratase: acnB. Alternatively: Citrate <=> Isocitrate (R01324, EC 4.2.1.3). Catalysed by aconitate hydratase: acnA; aconitate hydratase 2 / 2-methylisocitrate dehydratase: acnB.
(3) Isocitrate => 2-Oxoglutarate. Isocitrate + NADP+ <=> Oxalosuccinate + NADPH + H+ (R01899, EC 1.1.1.42). Catalysed by isocitrate dehydrogenase: icd (Dshi_1986). Then: Oxalosuccinate <=> 2-Oxoglutarate + CO2 (R00268, EC 1.1.1.42). Catalysed by isocitrate dehydrogenase: icd. Alternatively: Isocitrate + NADP+ <=> 2-Oxoglutarate + CO2 + NADPH + H+ (R00267, EC 1.1.1.42). Catalysed by isocitrate dehydrogenase: icd.

[Proline biosynthesis, glutamate => proline (module M00015, complete in this genome)]
(1) L-Glutamate => L-Glutamyl 5-phosphate. ATP + L-Glutamate <=> ADP + L-Glutamyl 5-phosphate (R00239, EC 2.7.2.11). Catalysed by glutamate 5-kinase: proB (Dshi_1467).
(2) L-Glutamyl 5-phosphate => L-Glutamate 5-semialdehyde. L-Glutamate 5-semialdehyde + Orthophosphate + NADP+ <=> L-Glutamyl 5-phosphate + NADPH + H+ (R03313, EC 1.2.1.41). Catalysed by glutamate-5-semialdehyde dehydrogenase: proA (Dshi_1469).
(3) L-Glutamate 5-semialdehyde => (S)-1-Pyrroline-5-carboxylate. L-Glutamate 5-semialdehyde <=> (S)-1-Pyrroline-5-carboxylate + H2O (R03314). Non-enzymatic.
(4) (S)-1-Pyrroline-5-carboxylate => L-Proline. L-Proline + NADP+ <=> (S)-1-Pyrroline-5-carboxylate + NADPH + H+ (R01251, EC 1.5.1.2). Catalysed by pyrroline-5-carboxylate reductase: proC (Dshi_2645).

[Arginine biosynthesis, ornithine => arginine (module M00844, complete in this genome)]
(1) Carbamoyl phosphate + L-Ornithine => L-Citrulline. Carbamoyl phosphate + L-Ornithine <=> Orthophosphate + L-Citrulline (R01398, EC 2.1.3.3). Catalysed by ornithine carbamoyltransferase: arcB (Dshi_0433), argF (Dshi_0796).
(2) L-Citrulline + L-Aspartate => N-(L-Arginino)succinate. ATP + L-Citrulline + L-Aspartate <=> AMP + Diphosphate + N-(L-Arginino)succinate (R01954, EC 6.3.4.5). Catalysed by argininosuccinate synthase: argG (Dshi_3472).
(3) N-(L-Arginino)succinate => L-Arginine + Fumarate. N-(L-Arginino)succinate <=> Fumarate + L-Arginine (R01086, EC 4.3.2.1). Catalysed by argininosuccinate lyase: argH (Dshi_3062).

[Cysteine biosynthesis, serine => cysteine (module M00021, complete in this genome)]
(1) L-Serine => O-Acetyl-L-serine. L-Serine + Acetyl-CoA <=> O-Acetyl-L-serine + CoA (R00586, EC 2.3.1.30). Catalysed by serine O-acetyltransferase: cysE (Dshi_2161).
(2) O-Acetyl-L-serine + Hydrogen sulfide => L-Cysteine. O-Acetyl-L-serine + Hydrogen sulfide <=> L-Cysteine + Acetate (R00897, EC 2.5.1.47). Catalysed by cysteine synthase: cysK (Dshi_0891), Dshi_2314, Dshi_2951.

[Histidine biosynthesis, PRPP => histidine (module M00026, partly present)]
(1) 5-Phospho-alpha-D-ribose 1-diphosphate => 1-(5-Phospho-D-ribosyl)-ATP. 1-(5-Phospho-D-ribosyl)-ATP + Diphosphate <=> ATP + 5-Phospho-alpha-D-ribose 1-diphosphate (R01071, EC 2.4.2.17). Catalysed by ATP phosphoribosyltransferase: Dshi_2953; ATP phosphoribosyltransferase regulatory subunit: Dshi_2954.
(2) 1-(5-Phospho-D-ribosyl)-ATP => Phosphoribosyl-AMP. 1-(5-Phospho-D-ribosyl)-ATP + H2O <=> Phosphoribosyl-AMP + Diphosphate (R04035, EC 3.6.1.31). Catalysed by phosphoribosyl-ATP pyrophosphohydrolase: hisE (Dshi_2575).
(3) Phosphoribosyl-AMP => 5-(5-Phospho-D-ribosylaminoformimino)-1-(5-phosphoribosyl)-imidazole-4-carboxamide. Phosphoribosyl-AMP + H2O <=> 5-(5-Phospho-D-ribosylaminoformimino)-1-(5-phosphoribosyl)-imidazole-4-carboxamide (R04037, EC 3.5.4.19). Catalysed by phosphoribosyl-AMP cyclohydrolase: hisI (Dshi_1515).
(4) 5-(5-Phospho-D-ribosylaminoformimino)-1-(5-phosphoribosyl)-imidazole-4-carboxamide <=> N-(5'-Phospho-D-1'-ribulosylformimino)-5-amino-1-(5''-phospho-D-ribosyl)-4-imidazolecarboxamide (R04640, EC 5.3.1.16). Catalysed by phosphoribosylformimino-5-aminoimidazole carboxamide ribotide isomerase: hisA (Dshi_2578).
(5) N-(5'-Phospho-D-1'-ribulosylformimino)-5-amino-1-(5''-phospho-D-ribosyl)-4-imidazolecarboxamide => D-erythro-1-(Imidazol-4-yl)glycerol 3-phosphate. N-(5'-Phospho-D-1'-ribulosylformimino)-5-amino-1-(5''-phospho-D-ribosyl)-4-imidazolecarboxamide + L-Glutamine <=> D-erythro-1-(Imidazol-4-yl)glycerol 3-phosphate + 1-(5'-Phosphoribosyl)-5-amino-4-imidazolecarboxamide + L-Glutamate (R04558, EC 4.3.2.10). Catalysed by imidazole glycerol-phosphate synthase subunit HisF: hisF (Dshi_2576); imidazole glycerol-phosphate synthase subunit HisH: hisH (Dshi_0795).
(6) D-erythro-1-(Imidazol-4-yl)glycerol 3-phosphate => 3-(Imidazol-4-yl)-2-oxopropyl phosphate. D-erythro-1-(Imidazol-4-yl)glycerol 3-phosphate <=> 3-(Imidazol-4-yl)-2-oxopropyl phosphate + H2O (R03457, EC 4.2.1.19). Catalysed by imidazoleglycerol-phosphate dehydratase: hisB (Dshi_0794).
(7) 3-(Imidazol-4-yl)-2-oxopropyl phosphate => L-Histidinol phosphate. L-Histidinol phosphate + 2-Oxoglutarate <=> 3-(Imidazol-4-yl)-2-oxopropyl phosphate + L-Glutamate (R03243, EC 2.6.1.9). Catalysed by histidinol-phosphate aminotransferase: Dshi_2088, hisC.
(8) L-Histidinol phosphate => L-Histidinol. Reaction R03013. No gene is listed for this step.
(9) L-Histidinol => L-Histidinal. L-Histidinol + NAD+ <=> L-Histidinal + NADH + H+ (R03012, EC 1.1.1.23). Catalysed by histidinol dehydrogenase: hisD1 (Dshi_0979).
(10) L-Histidinal => L-Histidine. L-Histidinal + H2O + NAD+ <=> L-Histidine + NADH + H+ (R01163, EC 1.1.1.23). Catalysed by histidinol dehydrogenase: hisD1.

[Tyrosine biosynthesis, chorismate => HPP => tyrosine (module M00025, partly present)]
(1) Chorismate => Prephenate. Reaction R01715 (pheA1), as in step 1 of module M00024.
(2) Prephenate => 3-(4-Hydroxyphenyl)pyruvate. Prephenate + NAD+ <=> 3-(4-Hydroxyphenyl)pyruvate + CO2 + NADH + H+ (R01728, EC 1.3.1.12). Catalysed by cyclohexadieny/prephenate dehydrogenase: tyrC.
(3) 3-(4-Hydroxyphenyl)pyruvate => L-Tyrosine. L-Tyrosine + 2-Oxoglutarate <=> 3-(4-Hydroxyphenyl)pyruvate + L-Glutamate (R00734, EC 2.6.1.1, 2.6.1.57, 2.6.1.9). Catalysed by aspartate aminotransferase: aspC; histidinol-phosphate aminotransferase: Dshi_2088, hisC; aromatic-amino-acid transaminase: Dshi_0145.

[Formaldehyde assimilation, ribulose monophosphate pathway (module M00345, partly present)]
(1) D-Ribulose 5-phosphate + Formaldehyde <=> D-arabino-Hex-3-ulose 6-phosphate. Reaction R05338. No gene is listed for this step.
(2) D-arabino-Hex-3-ulose 6-phosphate <=> D-Fructose 6-phosphate (R05339, EC 5.3.1.27). Catalysed by 6-phospho-3-hexuloisomerase: Dshi_0552.
(3) D-Fructose 6-phosphate <=> D-Fructose 1,6-bisphosphate. ATP + D-Fructose 6-phosphate <=> ADP + D-Fructose 1,6-bisphosphate (R00756, EC 2.7.1.11). Catalysed by 6-phosphofructokinase 2: Dshi_1621.
(4) D-Fructose 1,6-bisphosphate <=> D-Glyceraldehyde 3-phosphate. D-Fructose 1,6-bisphosphate <=> Glycerone phosphate + D-Glyceraldehyde 3-phosphate (R01068, EC 4.1.2.13). Catalysed by fructose-bisphosphate aldolase, class I: fda (Dshi_2156); fructose-bisphosphate aldolase, class II: fbaA (Dshi_1266).

[Isoleucine biosynthesis, pyruvate => 2-oxobutanoate (module M00535, partly present)]
(1) Pyruvate => (R)-2-Methylmalate. Reaction R07399. No gene is listed for this step.
(2) (R)-2-Methylmalate => 2-Methylmaleate. (R)-2-Methylmalate <=> 2-Methylmaleate + H2O (R03896, EC 4.2.1.35). Catalysed by 3-isopropylmalate/(R)-2-methylmalate dehydratase large subunit: ipmi1 (Dshi_0085), leuC (Dshi_0695); 3-isopropylmalate/(R)-2-methylmalate dehydratase small subunit: ipmi2 (Dshi_0083), leuD (Dshi_0696).
(3) 2-Methylmaleate => D-erythro-3-Methylmalate. 2-Methylmaleate + H2O <=> D-erythro-3-Methylmalate (R03898, EC 4.2.1.35). Catalysed by 3-isopropylmalate/(R)-2-methylmalate dehydratase large subunit: ipmi1, leuC; 3-isopropylmalate/(R)-2-methylmalate dehydratase small subunit: ipmi2, leuD.
(4) D-erythro-3-Methylmalate => 2-Oxobutanoate. 2-Oxobutanoate + CO2 + NADH + H+ <=> D-erythro-3-Methylmalate + NAD+ (R00994, EC 1.1.1.85). Catalysed by 3-isopropylmalate dehydrogenase: imdh (Dshi_0081), leuB (Dshi_3393).

[Further reactions]
L-Threonine => 2-Oxobutanoate. L-Threonine <=> 2-Oxobutanoate + Ammonia (R00996, EC 4.3.1.19). Catalysed by threonine dehydratase: Dshi_0888, Dshi_2702, ilvA (Dshi_3473).
L-Methionine => S-Adenosyl-L-methionine. Orthophosphate + Diphosphate + S-Adenosyl-L-methionine <=> ATP + L-Methionine + H2O (R00177, EC 2.5.1.6). Catalysed by S-adenosylmethionine synthetase: metK (Dshi_1012).
L-Arginine => L-Ornithine + Urea. L-Arginine + H2O <=> L-Ornithine + Urea (R00551, EC 3.5.3.1). Catalysed by arginase: Dshi_2309.
O-Phospho-L-homoserine => L-Threonine. O-Phospho-L-homoserine + H2O <=> L-Threonine + Orthophosphate (R01466, EC 4.2.3.1). Catalysed by threonine synthase: thrC (Dshi_1146).
L-Arogenate => L-Phenylalanine. L-Arogenate <=> L-Phenylalanine + H2O + CO2 (R00691, EC 4.2.1.51). Catalysed by prephenate dehydratase: pheA2.
D-Ribose 5-phosphate => 5-Phospho-alpha-D-ribose 1-diphosphate. ATP + D-Ribose 5-phosphate <=> AMP + 5-Phospho-alpha-D-ribose 1-diphosphate (R01049, EC 2.7.6.1). Catalysed by ribose-phosphate pyrophosphokinase: prs (Dshi_2931).
Pyruvate => Oxaloacetate. ATP + Pyruvate + HCO3- <=> ADP + Orthophosphate + Oxaloacetate (R00344, EC 6.4.1.1). Catalysed by pyruvate carboxylase: Dshi_2485.
3-Methyl-2-oxobutanoic acid => alpha-Isopropylmalate. alpha-Isopropylmalate + CoA <=> Acetyl-CoA + 3-Methyl-2-oxobutanoic acid + H2O (R01213, EC 2.3.3.13). Catalysed by 2-isopropylmalate synthase: leuA (Dshi_0596), Dshi_1696.
alpha-Isopropylmalate => (2R,3S)-3-Isopropylmalate. (2R,3S)-3-Isopropylmalate <=> alpha-Isopropylmalate (R10170, EC 4.2.1.33). Catalysed by 3-isopropylmalate/(R)-2-methylmalate dehydratase large subunit: ipmi1, leuC; 3-isopropylmalate/(R)-2-methylmalate dehydratase small subunit: ipmi2, leuD.
(2R,3S)-3-Isopropylmalate => 4-Methyl-2-oxopentanoate. (2R,3S)-3-Isopropylmalate + NAD+ <=> 4-Methyl-2-oxopentanoate + CO2 + NADH + H+ (R10052, EC 1.1.1.85). Catalysed by 3-isopropylmalate dehydrogenase: imdh, leuB.
L-Aspartate <=> Oxaloacetate. L-Aspartate + 2-Oxoglutarate <=> Oxaloacetate + L-Glutamate (R00355, EC 2.6.1.1). Catalysed by aspartate aminotransferase: aspC.
L-Glutamate => L-Glutamine. ATP + L-Glutamate + Ammonia <=> ADP + Orthophosphate + L-Glutamine (R00253, EC 6.3.1.2). Catalysed by glutamine synthetase: glnA (Dshi_1839), glnT (Dshi_1867), Dshi_2226.
L-Glutamine => L-Glutamate. 2 L-Glutamate + NADP+ <=> L-Glutamine + 2-Oxoglutarate + NADPH + H+ (R00114, EC 1.4.1.13). Catalysed by glutamate synthase (NADPH) large chain: gltB (Dshi_0002); glutamate synthase (NADPH) small chain: gltD (Dshi_0001).
L-Threonine <=> Glycine. L-Threonine <=> Glycine + Acetaldehyde (R00751, EC 4.1.2.48). Catalysed by threonine aldolase: Dshi_2144.
Glycine <=> L-Serine. 5,10-Methylenetetrahydrofolate + Glycine + H2O <=> Tetrahydrofolate + L-Serine (R00945, EC 2.1.2.1). Catalysed by glycine hydroxymethyltransferase: glyA2 (Dshi_0821), glyA1 (Dshi_2113).
L-Serine => Pyruvate. L-Serine <=> Pyruvate + Ammonia (R00220, EC 4.3.1.17, 4.3.1.19). Catalysed by L-serine dehydratase: Dshi_5008; threonine dehydratase: Dshi_0888, Dshi_2702, ilvA.
L-Ornithine => L-Proline. L-Ornithine <=> L-Proline + Ammonia (R00671, EC 4.3.1.12). Catalysed by ornithine cyclodeaminase: Dshi_2310.
(S)-1-Pyrroline-5-carboxylate => L-Proline. L-Proline + NAD+ <=> (S)-1-Pyrroline-5-carboxylate + NADH + H+ (R01248, EC 1.5.1.2). Catalysed by pyrroline-5-carboxylate reductase: proC.
O-Phospho-L-serine => L-Cysteine. O-Phospho-L-serine + Hydrogen sulfide <=> L-Cysteine + Orthophosphate (R07274, EC 2.5.1.47). Catalysed by cysteine synthase: cysK, Dshi_2314, Dshi_2951.
L-Histidinol => L-Histidine. L-Histidinol + 2 NAD+ + H2O <=> L-Histidine + 2 NADH + 2 H+ (R01158, EC 1.1.1.23). Catalysed by histidinol dehydrogenase: hisD1.
L-Leucine <=> 4-Methyl-2-oxopentanoate. L-Leucine + 2-Oxoglutarate <=> 4-Methyl-2-oxopentanoate + L-Glutamate (R01090, EC 2.6.1.42). Catalysed by branched-chain amino acid aminotransferase: Dshi_2837, ilvE, Dshi_4206.

[Modules complete in this genome]
Valine/isoleucine biosynthesis, pyruvate => valine / 2-oxobutanoate => isoleucine (M00019)
Serine biosynthesis, glycerate-3P => serine (M00020)
Cysteine biosynthesis, serine => cysteine (M00021)
Shikimate pathway, phosphoenolpyruvate + erythrose-4P => chorismate (M00022)
Tryptophan biosynthesis, chorismate => tryptophan (M00023)
Phenylalanine biosynthesis, chorismate => phenylpyruvate => phenylalanine (M00024)
Ornithine biosynthesis, glutamate => ornithine (M00028)
Tyrosine biosynthesis, chorismate => arogenate => tyrosine (M00040)
Citrate cycle, first carbon oxidation, oxaloacetate => 2-oxoglutarate (M00010)
Glycolysis, core module involving three-carbon compounds (M00002)
PRPP biosynthesis, ribose-5P => PRPP (M00005)
Pentose phosphate pathway, non-oxidative phase, fructose-6P => ribose-5P (M00007)
Proline biosynthesis, glutamate => proline (M00015)
Lysine biosynthesis, succinyl-DAP pathway, aspartate => lysine (M00016)
Methionine biosynthesis, aspartate => homoserine => methionine (M00017)
Isoleucine biosynthesis, threonine => 2-oxobutanoate => isoleucine (M00570)
Leucine biosynthesis, 2-oxoisovalerate => 2-oxoisocaproate (M00432)
Arginine biosynthesis, ornithine => arginine (M00844)
